One subsystem of SRR9275390.asm1 (Gibbons-Lab/2021_microbiome_course_data), a genome-scale metabolic model of an organism or community that the file does not name: 17 reactions.
The model file names no subsystems; reactions are grouped by the subsystem or pathway that their identifiers have in BiGG, VMH, KEGG or MetaCyc, so a group may be only a fragment of its pathway.

reaction | equation | compartment | EC | gene rule | PMID
2 5 diketo D gluconate transport via diffusion  extracellular to periplasm | 2,5-diketo-D-gluconate [extracellular space] <=> 2,5-diketo-D-gluconate [periplasm] | several | - | - | -
Ketogluconate transport via diffusion  extracellular to periplasm | 2-Dehydro-D-gluconate [extracellular space] <=> 2-Dehydro-D-gluconate [periplasm] | several | - | - | -
3OXOADPt LPAREN ex RPAREN | 3-Oxoadipate [extracellular space] <=> 3-Oxoadipate [periplasm] | several | - | - | -
4-Hydroxybenzoate transport (extracellular) | 4-Hydroxybenzoate [extracellular space] <=> 4-Hydroxybenzoate [periplasm] | several | - | - | -
Co transport via diffusion (extracellular to periplasm) | Carbon monoxide [extracellular space] <=> Carbon monoxide [periplasm] | several | - | none (spontaneous) | -
Creatine transport via diffusion  extracellular to periplasm | Creatine cytosol [extracellular space] <=> Creatine cytosol [periplasm] | several | - | - | -
Creatinine transport via diffusion  extracellular to periplasm | Creatinine [extracellular space] <=> Creatinine [periplasm] | several | - | - | -
Ferric-dicitrate transport via ton system (extracellular) | Fe(III)dicitrate [extracellular space] + H+ [periplasm] => Fe(III)dicitrate [periplasm] + H+ [cytosol] | several | - | - | -
Fe-enterobactin transport via ton system (extracellular) | Fe-enterobactin [extracellular space] + H+ [periplasm] => Fe-enterobactin [periplasm] + H+ [cytosol] | several | - | - | -
Glutarate transport via diffusion  extracellular to periplasm | Glutarate [extracellular space] <=> Glutarate [periplasm] | several | - | - | -
Bicarbonate transport via diffusion (extracellular to periplasm) | Bicarbonate [extracellular space] <=> Bicarbonate [periplasm] | several | - | - | -
Indole 3 acetate transport  exterior | Indole 3 acetate [periplasm] <=> Indole 3 acetate [extracellular space] | several | - | - | -
Maltohexaose transport via diffusion (extracellular to periplasm) irreversible | Maltohexaose [extracellular space] => Maltohexaose [periplasm] | several | - | - | -
MaltoseMaltotriose transport via diffusion (extracellular to periplasm) irreversible | Maltose [extracellular space] => Maltose [periplasm] | several | - | - | -
R 3 Hydroxy acid transport diffusion C142  extracellularperiplasm | 3 hydroxy 5Z 8Z tetradecedienic acid [periplasm] <=> 3 hydroxy 5Z 8Z tetradecedienic acid [extracellular space] | several | - | - | -
Salmochelin S4 Fe III transport via ton system extracellular | H+ [periplasm] + Salmochelin-S4-Fe-III [extracellular space] => H+ [cytosol] + Salmochelin-S4-Fe-III [periplasm] | several | - | - | -
Trinitrotoluene transport via diffusion  extracellular to periplasm  irreversible | 2 4 6 Trinitrotoluene [extracellular space] => 2 4 6 Trinitrotoluene [periplasm] | several | - | - | -

Subsystem: Transport, Outer Membrane